acrylonitrile degradation I in an organism or community that the file does not name
Subsystem of GCA_002959915.1 (dienerlab/2026_strain_course), a genome-scale metabolic model of an organism or community that the file does not name. It holds 8 reactions and 1 gene.

- H2O + Acetamide -> NH3 + Acetate in the cytosol. Acetamide amidohydrolase (EC 3.5.1.4), encoded by PPDE01000008_1_393.
- H2O + H+ + 2-Phenylacetamide -> NH3 + PACT in the cytosol. 2-phenylacetamide amidohydrolase (EC 3.5.1.4), encoded by PPDE01000008_1_393.
- H2O + Indole-3-acetamide -> NH3 + Indoleacetate in the cytosol. Indole-3-acetamide amidohydrolase (EC 3.5.1.4), encoded by PPDE01000008_1_393.
- H2O + 4-Guanidinobutanamide -> NH3 + 4-Guanidinobutanoate in the cytosol. 4-Guanidinobutanamide amidohydrolase (EC 3.5.1.4), encoded by PPDE01000008_1_393.
- H2O + Acrylamide -> NH3 + Acrylate in the cytosol. AMID5 (EC 3.5.1.4), encoded by PPDE01000008_1_393.
- H2O + Benzamide -> NH3 + Benzoate in the cytosol. Acylamide aminohydrolase (EC 3.5.1.4), encoded by PPDE01000008_1_393.
- H2O + Monocarboxylic acid amide -> NH3 + Carboxylic acid in the cytosol. Monocarboxylic acid amide amidohydrolase (EC 3.5.1.4), encoded by PPDE01000008_1_393.
- H2O + Nicotinamide -> NH3 + Niacin in the cytosol. Nicotinamidase (EC 3.5.1.4), encoded by PPDE01000008_1_393.